One subsystem of AGORA2 Bacillus cereus Rock3 42, a genome-scale metabolic model of Bacillus cereus Rock3 42, version 2.01: 12 reactions and 30 genes.

- S-Alkyl-L-cysteine S-oxide ⇌ 2-aminoacrylic acid + Alkyl sulfenate in the cytosol. S-Alkyl-L-cysteine S-oxide alkyl-sulfenate-lyase, encoded by BCERE0021_RS20565 or WP_001201906.1 or WP_000122276.1 or WP_001175850.1 or BCERE0021_RS23970.
- Menaquinol 8 + Phosphoadenosine phosphosulfate → 2 H+ + Menaquinone 8 + adenosine 3,5-bismonophosphate(4-) + Sulfite in the cytosol. Adenosine phosphosulfate reductase (Menaquinol) (EC 1.8.4.8), encoded by 526985.3.3238_12.peg.
- 3 Oxidized ferredoxin + 3 H2O + Hydrogen sulfide ⇌ 3 Reduced ferredoxin + 2 H+ + Sulfite in the cytosol. Sulfite reductase (ferredoxin) (EC 1.8.7.1), encoded by BCERE0021_RS06890.
- 5 H+ + 3 NADPH + Sulfite → 3 H2O + Hydrogen sulfide + 3 NADP+ in the cytosol. sulfite reductase (NADPH2) (EC 1.8.1.2), encoded by 526985.3.1262_15.peg.
- 2 Reduced glutathione + thiosulfate(2-) ⇌ Oxidized glutathione + Hydrogen sulfide + Sulfite in the cytosol. Thiosulfate thiol sulfurtransferase, encoded by WP_001020772.1 or BCERE0021_RS21445 or WP_000439913.1 or WP_000973796.1 or BCERE0021_RS21170.
- 2 Aryl thiol + Hydroperoxide ⇌ H2O + alcohol + Oxidized thiol-containing reductant (R-S-S-R) in the cytosol. thiol-containing-reductant:hydroperoxide oxidoreductase, encoded by WP_000924422.1 or WP_000259040.1.
- Acetoacetate + Coenzyme M + NADP+ ⇌ CO2 + NADPH + 2-(2-Oxopropylthio)ethanesulfonate in the cytosol. 2-mercaptoethanesulfonate,acetoacetate:NADP+ oxidoreductase, encoded by WP_001288072.1 or WP_000549740.1.
- H2O + S-Methyl-3-phospho-1-thio-D-glycerate ⇌ H+ + S-Methyl-1-thio-D-glycerate + phosphate in the cytosol. S-Methyl-3-phospho-1-thio-D-glycerate phosphohydrolase, encoded by BCERE0021_RS23425 or WP_000288828.1 or BCERE0021_RS10495.
- phosphate + Sulfoacetaldehyde → Acetyl phosphate + H+ + Sulfite in the cytosol. Sulfoacetaldehyde acetyltransferase (EC 2.3.3.15), encoded by BCERE0021_RS11335.
- Reduced FMN + O2 + Taurine → Aminoacetaldehyde + FMN + H2O + H+ + Sulfite in the cytosol. FMN-dependent monooxygenase taurine, encoded by WP_000422288.1 or BCERE0021_RS13940.
- H2O + Phosphoadenosine phosphosulfate + Reduced thioredoxin → AMP + 2 H+ + phosphate + Sulfite + Oxidized thioredoxin in the cytosol. AMP,sulfite:thioredoxin-disulfide oxidoreductase(adenosine-5-phosphosulfate-forming) (EC 1.8.4.10), encoded by BCERE0021_RS06875 and BCERE0021_RS06875.
- H+ + NADPH + Oxidized thioredoxin ⇌ NADP+ + Reduced thioredoxin in the cytosol. Thioredoxin reductase (EC 1.8.1.9), encoded by BCERE0021_RS21585 or BCERE0021_RS21650 or BCERE0021_RS01825 or BCERE0021_RS25145 or BCERE0021_RS24025 or BCERE0021_RS07245.

Subsystem: Sulfur metabolism